90245.4 (emmamglass/PATHGENN): Propanoate metabolism
Organism: Oligella urethralis
7 reactions and 7 genes.
The model file names no subsystems; reactions are grouped by the subsystem or pathway that their identifiers have in BiGG, VMH, KEGG or MetaCyc, so a group may be only a fragment of its pathway.
Identifiers like our:CEQ07_04405 are KEGG genes, often of other species, which seem to stand in for this genome's matching genes.

reaction | equation | compartment | EC | gene rule | PMID
2-Methylisocitrate Dehydratase | cis-2-Methylaconitate + H2O ⇌ Methylisocitrate | cytosol | 4.2.1.99 | our:CEQ07_04405 | -
(2S,3R)-3-Hydroxybutane-1,2,3-tricarboxylate pyruvate-lyase | Methylisocitrate ⇌ Pyruvate + Succinate | cytosol | 4.1.3.30 | our:CEQ07_04425 | -
ATP:propanoate phosphotransferase | Propionate + ATP ⇌ Propionyl phosphate + ADP | cytosol | 2.7.2.1, 2.7.2.15 | achr:C2U31_11105 or our:CEQ07_11570 | -
ATP:propanoate adenyltransferase | ATP + Propionate → Propionyladenylate + PPi | cytosol | 6.2.1.1, 6.2.1.17 | our:CEQ07_07060 | -
Propionyladenylate:Coa Propionyltransferase | CoA + Propionyladenylate ⇌ AMP + H+ + Propionyl-CoA | cytosol | 6.2.1.1, 6.2.1.17 | our:CEQ07_07060 | -
Propanoyl-Coa:Oxaloacetate C-Propanoyltransferase | H2O + Oxaloacetate + Propionyl-CoA → 2-Methylcitrate + CoA + H+ | cytosol | 2.3.3.5, 4.1.3.31 | our:CEQ07_04420 | -
Propanoate:CoA ligase (ADP-forming) | Propionate + ATP + CoA ⇌ ADP + Phosphate + Propionyl-CoA | cytosol | 6.2.1.13 | mpd:MCP_0449 | -

Genes: our:CEQ07_04405, achr:C2U31_11105, our:CEQ07_11570, our:CEQ07_04420, our:CEQ07_04425, our:CEQ07_07060, mpd:MCP_0449